YL45 (AGStecher/OMM12-Resource): linoleate biosynthesis II (animals)
Organism: Turicimonas muris
33 reactions and 1 gene.

1. Butanoate:CoA ligase (AMP-forming), EC 6.2.1.2, 6.2.1.3
   ATP + CoA + Butyrate → PPi + H+ + AMP + Butyryl-CoA  (cytosol)
   Genes: QQQ95969_1
   KEGG R01176; MetaNetX MNXR106852

2. Palmitate:CoA ligase (AMP-forming), EC 6.2.1.2, 6.2.1.3
   ATP + CoA + Palmitate → PPi + H+ + AMP + Palmitoyl-CoA  (cytosol)
   Genes: QQQ95969_1
   KEGG R01280; MetaNetX MNXR99153

3. FACOAL140(ISO), EC 6.2.1.2, 6.2.1.3
   ATP + CoA + fa1 → PPi + AMP + fa1coa  (cytosol)
   Genes: QQQ95969_1

4. FACOAL150(anteiso), EC 6.2.1.2, 6.2.1.3
   ATP + CoA + fa4 → PPi + AMP + fa4coa  (cytosol)
   Genes: QQQ95969_1

5. FACOAL150(ISO), EC 6.2.1.2, 6.2.1.3
   ATP + CoA + fa3 → PPi + AMP + fa3coa  (cytosol)
   Genes: QQQ95969_1

6. FACOAL160(ISO), EC 6.2.1.2, 6.2.1.3
   ATP + CoA + fa6 → PPi + AMP + fa6coa  (cytosol)
   Genes: QQQ95969_1

7. FACOAL170(anteiso), EC 6.2.1.2, 6.2.1.3
   ATP + CoA + fa12 → PPi + AMP + fa12coa  (cytosol)
   Genes: QQQ95969_1

8. FACOAL170(ISO), EC 6.2.1.2, 6.2.1.3
   ATP + CoA + fa11 → PPi + AMP + fa11coa  (cytosol)
   Genes: QQQ95969_1

9. acyl-coenzyme A ligase, EC 6.2.1.2, 6.2.1.3
   ATP + CoA + Myristic acid → PPi + H+ + AMP + Myristoyl-CoA  (cytosol)
   Genes: QQQ95969_1

10. fatty-acid-CoA ligase (decanoate transport via vectoral Co-A coupling), EC 6.2.1.2, 6.2.1.3
   ATP [cytosol] + CoA [cytosol] + H+ [extracellular space] + Decanoate [extracellular space] → PPi [cytosol] + 2 H+ [cytosol] + AMP [cytosol] + Decanoyl-CoA [cytosol]
   Genes: QQQ95969_1

11. fatty-acid-CoA ligase (dodecanoate transport via vectoral Co-A coupling), EC 6.2.1.2, 6.2.1.3
   ATP [cytosol] + CoA [cytosol] + H+ [extracellular space] + ddca [extracellular space] → PPi [cytosol] + 2 H+ [cytosol] + AMP [cytosol] + Lauroyl-CoA [cytosol]
   Genes: QQQ95969_1

12. fatty-acid-CoA ligase (tetradecanoate transport via vectoral Co-A coupling), EC 6.2.1.2, 6.2.1.3
   ATP [cytosol] + CoA [cytosol] + H+ [extracellular space] + Myristic acid [extracellular space] → PPi [cytosol] + 2 H+ [cytosol] + AMP [cytosol] + Myristoyl-CoA [cytosol]
   Genes: QQQ95969_1

13. fatty-acid-CoA ligase (tetradecenoate transport via vectoral Co-A coupling), EC 6.2.1.2, 6.2.1.3
   ATP [cytosol] + CoA [cytosol] + H+ [extracellular space] + tetradecenoate [extracellular space] → PPi [cytosol] + H+ [cytosol] + AMP [cytosol] + Tetradecenoyl-CoA [cytosol]
   Genes: QQQ95969_1

14. fatty-acid-CoA ligase (hexadecanoate transport via vectoral Co-A coupling), EC 6.2.1.2, 6.2.1.3
   ATP [cytosol] + CoA [cytosol] + H+ [extracellular space] + Palmitate [extracellular space] → PPi [cytosol] + 2 H+ [cytosol] + AMP [cytosol] + Palmitoyl-CoA [cytosol]
   Genes: QQQ95969_1

15. fatty-acid-CoA ligase (hexadecenoate transport via vectoral Co-A coupling), EC 6.2.1.2, 6.2.1.3
   ATP [cytosol] + CoA [cytosol] + H+ [extracellular space] + hexadecenoate [extracellular space] → PPi [cytosol] + H+ [cytosol] + AMP [cytosol] + Hexadecenoyl-CoA [cytosol]
   Genes: QQQ95969_1

16. fatty-acid-CoA ligase (octadecanoate transport via vectoral Co-A coupling), EC 6.2.1.2, 6.2.1.3
   ATP [cytosol] + CoA [cytosol] + H+ [extracellular space] + ocdca [extracellular space] → PPi [cytosol] + 2 H+ [cytosol] + AMP [cytosol] + strcoa [cytosol]
   Genes: QQQ95969_1

17. fatty-acid-CoA ligase (octadecenoate transport via vectoral Co-A coupling), EC 6.2.1.2, 6.2.1.3
   ATP [cytosol] + CoA [cytosol] + H+ [extracellular space] + octadecenoate [extracellular space] → PPi [cytosol] + H+ [cytosol] + AMP [cytosol] + Octadecenoyl-CoA [cytosol]
   Genes: QQQ95969_1

18. fatty-acid-CoA ligase (hexanoate transport via vectoral Co-A coupling), EC 6.2.1.2, 6.2.1.3
   ATP [cytosol] + CoA [cytosol] + H+ [extracellular space] + Hexanoate [extracellular space] → PPi [cytosol] + 2 H+ [cytosol] + AMP [cytosol] + Hexanoyl-CoA [cytosol]
   Genes: QQQ95969_1

19. fatty-acid-CoA ligase (octanoate transport via vectoral Co-A coupling), EC 6.2.1.2, 6.2.1.3
   ATP [cytosol] + CoA [cytosol] + H+ [extracellular space] + octanoate [extracellular space] → PPi [cytosol] + 2 H+ [cytosol] + AMP [cytosol] + Octanoyl-CoA [cytosol]
   Genes: QQQ95969_1

20. octanoyl-CoA ligase, EC 6.2.1.2, 6.2.1.3
   ATP + CoA + octanoate → PPi + H+ + AMP + Octanoyl-CoA  (cytosol)
   Genes: QQQ95969_1
   MetaNetX MNXR99205

21. fatty-acid--CoA ligase (octadecynoate), EC 6.2.1.2, 6.2.1.3
   ATP + CoA + octadecynoate → PPi + AMP + Octadecynoyl-CoA  (cytosol)
   Genes: QQQ95969_1

22. acyl-coenzyme A ligase, EC 6.2.1.2, 6.2.1.3
   ATP + CoA + ocdca → PPi + H+ + AMP + strcoa  (cytosol)
   Genes: QQQ95969_1
   MetaNetX MNXR99164

23. acyl-coenzyme A ligase, EC 6.2.1.2, 6.2.1.3
   ATP + CoA + ddca → PPi + H+ + AMP + Lauroyl-CoA  (cytosol)
   Genes: QQQ95969_1
   MetaNetX MNXR120051

24. fatty-acid--CoA ligase (decanoate), peroxisomal, EC 6.2.1.2, 6.2.1.3
   ATP + CoA + Decanoate → PPi + H+ + AMP + Decanoyl-CoA  (cytosol)
   Genes: QQQ95969_1
   MetaNetX MNXR118203

25. fatty-acid--CoA ligase (Iso-C16:1), EC 6.2.1.2, 6.2.1.3
   ATP + CoA + Fatty acid (Iso-C16:1) ⇌ PPi + H+ + AMP + Iso-C16:1 CoA  (cytosol)
   Genes: QQQ95969_1

26. fatty-acid--CoA ligase (anteiso-C17:1), EC 6.2.1.2, 6.2.1.3
   ATP + CoA + Fatty acid (Anteiso-C17:1) ⇌ PPi + H+ + AMP + Anteiso-C17:1 CoA  (cytosol)
   Genes: QQQ95969_1

27. fatty-acid--CoA ligase (Iso-C17:1), EC 6.2.1.2, 6.2.1.3
   ATP + CoA + Fatty acid (Iso-C17:1) ⇌ PPi + H+ + AMP + Iso-C17:1 CoA  (cytosol)
   Genes: QQQ95969_1

28. fatty-acid--CoA ligase (Iso-C14:0), EC 6.2.1.2, 6.2.1.3
   ATP + CoA + fa1 → PPi + AMP + Iso-C14:0 CoA  (cytosol)
   Genes: QQQ95969_1

29. fatty-acid--CoA ligase (anteiso-C15:0), EC 6.2.1.2, 6.2.1.3
   ATP + CoA + fa4 → PPi + AMP + Anteiso-C15:0 CoA  (cytosol)
   Genes: QQQ95969_1

30. fatty-acid--CoA ligase (Iso-C15:0), EC 6.2.1.2, 6.2.1.3
   ATP + CoA + fa3 → PPi + AMP + Iso-C15:0 CoA  (cytosol)
   Genes: QQQ95969_1

31. fatty-acid--CoA ligase (Iso-C16:0), EC 6.2.1.2, 6.2.1.3
   ATP + CoA + fa6 → PPi + AMP + Iso-C16:0 CoA  (cytosol)
   Genes: QQQ95969_1

32. fatty-acid--CoA ligase (Iso-C17:0), EC 6.2.1.2, 6.2.1.3
   ATP + CoA + fa11 → PPi + AMP + Iso-C17:0 CoA  (cytosol)
   Genes: QQQ95969_1

33. acyl coa transferase (c18:1(c9)), EC 6.2.1.2, 6.2.1.3
   ATP + CoA + Oleate → PPi + H+ + AMP + cis-octadec-9-enoyl-coa  (cytosol)
   Genes: QQQ95969_1
   MetaNetX MNXR122919